# Naphthalene degradation - Streptococcus pyogenes M1 476 (serotype M1)
KEGG pathway spym00626
Organism: Streptococcus pyogenes M1 476 (serotype M1) (Prokaryotes > Bacteria > Bacilli > Streptococcus)
The steps and any description are KEGG's general ones. This genome's genes are matched to them by orthology.
Only part of this genome's gene assignments is listed here.
Class: Metabolism > Xenobiotics biodegradation and metabolism

Reactions:
- 1-Hydroxymethylnaphthalene => 1-Naphthaldehyde. 1-Hydroxymethylnaphthalene + NAD+ <=> 1-Naphthaldehyde + NADH + H+ (R06917, EC 1.1.1.1). Catalysed by acetaldehyde dehydrogenase / alcohol dehydrogenase: adh2 (M1GAS476_0062); alcohol dehydrogenase, propanol-preferring: adhA (M1GAS476_0065).
- (2-Naphthyl)methanol => 2-Naphthaldehyde. (2-Naphthyl)methanol + NAD+ <=> 2-Naphthaldehyde + NADH + H+ (R06927, EC 1.1.1.1). Catalysed by acetaldehyde dehydrogenase / alcohol dehydrogenase: adh2; alcohol dehydrogenase, propanol-preferring: adhA.
